AGORA2 Salmonella enterica subsp enterica serovar Enteritidis str 648898 4 5: Fluorobenzoate degradation
Organism: Salmonella enterica subsp enterica serovar Enteritidis str 648898 4 5
3 reactions and 1 gene.

- 3-Fluorocyclohexadiene-cis,cis-1,2-diol-1-carboxylate + NAD+ => 3-Fluorocatechol + CO2 + NADH in the cytosol. 3-fluorocyclohexadiene-cis,cis-1,2-diol-1-carboxylate:NAD+oxidoreductase (decarboxylating), encoded by WP_000752163.1.
- 4-Fluorocyclohexadiene-cis,cis-1,2-diol-1-carboxylate + NAD+ <=> 4-Fluorocatechol + CO2 + NADH in the cytosol. 4-fluorocyclohexadiene-cis,cis-1,2-diol-1-carboxylate:NAD+oxidoreductase (decarboxylating), encoded by WP_000752163.1.
- 5-Fluorocyclohexadiene-cis,cis-1,2-diol-1-carboxylate + NAD+ <=> 4-Fluorocatechol + CO2 + NADH in the cytosol. 5-Fluorocyclohexadiene-cis,cis-1,2-diol-1-carboxylate:NAD+oxidoreductase (decarboxylating), encoded by WP_000752163.1.